Fructose and mannose metabolism in Weissella confusa
Subsystem of Weissella_confusa_MAG_01_testmultiplegenomes (TheMEMOLab/SalmonMicrobialGenomeAtlas_SMGA), a genome-scale metabolic model of Weissella confusa. It holds 5 reactions and 7 genes.

1. D-Fructose 1-Phosphate D-Glyceraldehyde-3-Phosphate-Lyase (FBA2), EC 4.1.2.13
   D-Fructose 1-phosphate <-> Dihydroxyacetone phosphate + D-Glyceraldehyde  (cytosol)
   Genes: Weissella_confusa_MAG_01__testmultiplegenomes.RAST.CDS.1104

2. Mannose-6-Phosphate Isomerase (MAN6PI), EC 5.3.1.8
   D-Mannose 6-phosphate <-> D-Fructose 6-phosphate  (cytosol)
   Genes: Weissella_confusa_MAG_01__testmultiplegenomes.RAST.CDS.950

3. D-Fructose-6-phosphate D-erythrose-4-phosphate-lyase (F6PE4PL)
   D-Fructose 6-phosphate + phosphate -> Acetyl phosphate + D-Erythrose 4-phosphate + H2O  (cytosol)
   Genes: Weissella_confusa_MAG_01__testmultiplegenomes.RAST.CDS.917

4. xylose isomerase (XYLI2), EC 5.3.1.5
   D-glucose <-> D-Fructose  (cytosol)
   Genes: Weissella_confusa_MAG_01__testmultiplegenomes.RAST.CDS.914 or Weissella_confusa_MAG_01__testmultiplegenomes.RAST.CDS.757 or Weissella_confusa_MAG_01__testmultiplegenomes.RAST.CDS.1064

5. Hexokinase (D-Fructose:ATP) (HEX7), EC 2.7.1.1, 2.7.1.4
   ATP + D-Fructose -> ADP + D-Fructose 6-phosphate + H+  (cytosol)
   Genes: Weissella_confusa_MAG_01__testmultiplegenomes.RAST.CDS.1087